KBase model GCF_000022525.1: Fatty Acid Degradation
Organism: Neorickettsia risticii str. Illinois
3 reactions.
The model file names no subsystems; reactions are grouped by the subsystem or pathway that their identifiers have in BiGG, VMH, KEGG or MetaCyc, so a group may be only a fragment of its pathway.

1. Acetyl-CoA:acetyl-CoA C-acetyltransferase (rxn00178_c0), EC 2.3.1.9
   2 Acetyl-CoA => CoA + Acetoacetyl-CoA  (cytosol)

2. Fatty acid oxidation (double bond on odd num. carbon), peroxisomal (rxn09467_c0)
   8 NADH + 9 Acetyl-CoA + 7 H2O2 + 9 H+ => 8 H2O + 8 NAD + 7 O2 + 8 CoA + Octadecenoyl-CoA  (cytosol)

3. Fatty acid oxidation (double bond on odd num. carbon), peroxisomal (rxn09471_c0)
   6 NADH + 7 Acetyl-CoA + 5 H2O2 + 7 H+ => 6 H2O + 6 NAD + 5 O2 + 6 CoA + Tetradecenoyl-CoA  (cytosol)